Rectum.out.p_ctg.gfa.seq.fa.len.linear.fa.bin.1282 (ParkinsonLab/ChickenGIT_modeling): Cyanoamino acid metabolism
Organism: an organism or community that the file does not name
4 reactions.
The model file names no subsystems; reactions are grouped by the subsystem or pathway that their identifiers have in BiGG, VMH, KEGG or MetaCyc, so a group may be only a fragment of its pathway.

- L-Asparagine <=> H2O + L-3-Cyanoalanine in the cytosol. L-asparagine hydro-lyase (3-cyanoalanine-forming) (EC 4.2.1.65), no gene assigned.
- NH3 + Acetaldehyde + HCN <=> H2O + H+ + alpha-Aminopropiononitrile in the cytosol. rxn01024 (EC 2.7.1.59, 4.2.1.66, 5.1.3.8), no gene assigned.
- 2 H2O + H+ + alpha-Aminopropiononitrile <=> NH3 + L-Alanine in the cytosol. alpha-Aminopropiononitrile aminohydrolase (EC 3.5.5.1), no gene assigned.
- L-Cysteine + HCN => H+ + H2S + L-3-Cyanoalanine in the cytosol. L-cysteine hydrogen-sulfide-lyase (adding HCN) (EC 4.4.1.9), no gene assigned.